One subsystem of AGORA2 Campylobacter jejuni subsp jejuni H22082, a genome-scale metabolic model of Campylobacter jejuni subsp jejuni H22082, version 2.01: 109 reactions and 8 genes.

reaction | equation | compartment | EC | gene rule | PMID
2-methylpropionyl-ACPmalonyl-[acyl-carrier-protein] C-acyltransferase (decarboxylating) | 2-methylpropionyl-ACP,isobutyryl-ACP + H+ + Malonyl-[acyl-carrier protein] => 4-methyl-3-oxo-pentanoyl-ACP + acyl carrier protein + CO2 | cytosol | 2.3.1.41 | CJJH22082_RS0104415 and (CJJH22082_RS0108720 or CJJH22082_RS0100550) | -
4-methyl-3-oxo-pentanoyl-ACPNADP+ oxidoreductase | 4-methyl-3-oxo-pentanoyl-ACP + H+ + NADPH <=> 4-methyl-3-hydroxy-pentanoyl-ACP + NADP+ | cytosol | 1.1.1.100 | CJJH22082_RS0107985 or CJJH22082_RS0104450 | -
acyl-[acyl-carrier-protein] synthetase  (n-C12:0) | acyl carrier protein + ATP + laurate => AMP + Dodecanoyl-ACP (n-C12:0ACP) + Diphosphate | cytosol | 6.2.1.20 | - | -
3-oxoacyl-[acyl-carrier-protein] synthase (n-C14:0) | Dodecanoyl-ACP (n-C12:0ACP) + H+ + Malonyl-[acyl-carrier protein] => 3-Oxotetradecanoyl-[acyl-carrier protein] + acyl carrier protein + CO2 | cytosol | 2.3.1.41 | (CJJH22082_RS0100550 or CJJH22082_RS0108720) and CJJH22082_RS0104415 | -
3-oxoacyl-[acyl-carrier-protein] reductase (n-C14:0) | 3-Oxotetradecanoyl-[acyl-carrier protein] + H+ + NADPH <=> (R)-3-Hydroxytetradecanoyl-[acyl-carrier protein] + NADP+ | cytosol | 1.1.1.100 | (CJJH22082_RS0107985 or CJJH22082_RS0104450) or WP_019260263.1 | -
3-hydroxyacyl-[acyl-carrier-protein] dehydratase (n-C14:0) | (R)-3-Hydroxytetradecanoyl-[acyl-carrier protein] => H2O + trans-Tetradec-2-enoyl-[acyl-carrier protein] | cytosol | 4.2.1.59 | - | -
enoyl-[acyl-carrier-protein] reductase (NADH) (n-C14:0) | H+ + NADH + trans-Tetradec-2-enoyl-[acyl-carrier protein] => Myristoyl-ACP (n-C14:0ACP) + NAD+ | cytosol | 1.3.1.9 | CJJH22082_RS0101020 | -
3-oxoacyl-[acyl-carrier-protein] synthase (n-C16:0) | H+ + Malonyl-[acyl-carrier protein] + Myristoyl-ACP (n-C14:0ACP) => 3-Oxohexadecanoyl-[acyl-carrier protein] + acyl carrier protein + CO2 | cytosol | 2.3.1.41 | CJJH22082_RS0104415 and (CJJH22082_RS0100550 or CJJH22082_RS0108720) | -
3-oxoacyl-[acyl-carrier-protein] reductase (n-C16:0) | 3-Oxohexadecanoyl-[acyl-carrier protein] + H+ + NADPH <=> R-3-hydroxypalmitoyl-[acyl-carrier protein] + NADP+ | cytosol | 1.1.1.100 | (CJJH22082_RS0107985 or CJJH22082_RS0104450) or WP_019260263.1 | -
3-methylbutanoyl-ACPmalonyl-[acyl-carrier-protein] C-acyltransferase (decarboxylating) | 3-methylbutanoyl-ACP,isovaleryl-ACP + H+ + Malonyl-[acyl-carrier protein] => 5-methyl-3-oxo-hexanoyl-ACP + acyl carrier protein + CO2 | cytosol | 2.3.1.41 | CJJH22082_RS0104415 and (CJJH22082_RS0100550 or CJJH22082_RS0108720) | -
5-methyl-3-oxo-hexanoyl-ACPNADP+ oxidoreductase | 5-methyl-3-oxo-hexanoyl-ACP + H+ + NADPH <=> 5-methyl-3-hydroxy-hexanoyl-ACP + NADP+ | cytosol | 1.1.1.100 | CJJH22082_RS0107985 or CJJH22082_RS0104450 | -
5-methyl-3-hydroxy-hexanoyl-ACP hydro-lyase | 5-methyl-3-hydroxy-hexanoyl-ACP => 5-methyl-trans-hex-2-enoyl-ACP + H2O | cytosol | 4.2.1.59 | - | -
5-methyl-trans-hex-2-enoyl-ACPNAD+ oxidoreductase (A-specific) | 5-methyl-trans-hex-2-enoyl-ACP + H+ + NADH => 5-methyl-hexanoyl-ACP + NAD+ | cytosol | 1.3.1.9 | CJJH22082_RS0101020 | -
5-methyl-hexanoyl-ACPmalonyl-[acyl-carrier-protein] C-acyltransferase (decarboxylating) | 5-methyl-hexanoyl-ACP + H+ + Malonyl-[acyl-carrier protein] => 7-methyl-3-oxo-octanoyl-ACP + acyl carrier protein + CO2 | cytosol | 2.3.1.41 | (CJJH22082_RS0100550 or CJJH22082_RS0108720) and CJJH22082_RS0104415 | -
7-methyl-3-oxo-octanoyl-ACPNADP+ oxidoreductase | 7-methyl-3-oxo-octanoyl-ACP + H+ + NADPH <=> 7-methyl-3-hydroxy-octanoyl-ACP + NADP+ | cytosol | 1.1.1.100 | CJJH22082_RS0107985 or CJJH22082_RS0104450 | -
7-methyl-3-hydroxy-octanoyl-ACP hydro-lyase | 7-methyl-3-hydroxy-octanoyl-ACP => 7-methyl-trans-oct-2-enoyl-ACP + H2O | cytosol | 4.2.1.59 | - | -
7-methyl-trans-oct-2-enoyl-ACPNAD+ oxidoreductase (A-specific) | 7-methyl-trans-oct-2-enoyl-ACP + H+ + NADH => 7-methyl-octanoyl-ACP + NAD+ | cytosol | 1.3.1.9 | CJJH22082_RS0101020 | -
7-methyl-octanoyl-ACPmalonyl-[acyl-carrier-protein] C-acyltransferase (decarboxylating) | 7-methyl-octanoyl-ACP + H+ + Malonyl-[acyl-carrier protein] => 9-methyl-3-oxo-decanoyl-ACP + acyl carrier protein + CO2 | cytosol | 2.3.1.41 | CJJH22082_RS0104415 and (CJJH22082_RS0108720 or CJJH22082_RS0100550) | -
9-methyl-3-oxo-decanoyl-ACPNADP+ oxidoreductase | 9-methyl-3-oxo-decanoyl-ACP + H+ + NADPH <=> 9-methyl-3-hydroxy-decanoyl-ACP + NADP+ | cytosol | 1.1.1.100 | CJJH22082_RS0107985 or CJJH22082_RS0104450 | -
9-methyl-3-hydroxy-decanoyl-ACP hydro-lyase | 9-methyl-3-hydroxy-decanoyl-ACP => 9-methyl-trans-dec-2-enoyl-ACP + H2O | cytosol | 4.2.1.59 | - | -
9-methyl-trans-dec-2-enoyl-ACPNAD+ oxidoreductase (A-specific) | 9-methyl-trans-dec-2-enoyl-ACP + H+ + NADH => 9-methyl-decanoyl-ACP + NAD+ | cytosol | 1.3.1.9 | CJJH22082_RS0101020 | -
9-methyl-decanoyl-ACPmalonyl-[acyl-carrier-protein] C-acyltransferase (decarboxylating) | 9-methyl-decanoyl-ACP + H+ + Malonyl-[acyl-carrier protein] => 11-methyl-3-oxo-dodecanoyl-ACP + acyl carrier protein + CO2 | cytosol | 2.3.1.41 | CJJH22082_RS0104415 and (CJJH22082_RS0100550 or CJJH22082_RS0108720) | -
11-methyl-3-oxo-dodecanoyl-ACPNADP+ oxidoreductase | 11-methyl-3-oxo-dodecanoyl-ACP + H+ + NADPH <=> 11-methyl-3-hydroxy-dodecanoyl-ACP + NADP+ | cytosol | 1.1.1.100 | CJJH22082_RS0104450 or CJJH22082_RS0107985 | -
11-methyl-3-hydroxy-dodecanoyl-ACP hydro-lyase | 11-methyl-3-hydroxy-dodecanoyl-ACP => 11-methyl-trans-dodec-2-enoyl-ACP + H2O | cytosol | 4.2.1.59 | - | -
11-methyl-trans-dodec-2-enoyl-ACPNAD+ oxidoreductase (A-specific) | 11-methyl-trans-dodec-2-enoyl-ACP + H+ + NADH => 11-methyl-dodecanoyl-ACP + NAD+ | cytosol | 1.3.1.9 | CJJH22082_RS0101020 | -
11-methyl-dodecanoyl-ACPmalonyl-[acyl-carrier-protein] C-acyltransferase (decarboxylating) | 11-methyl-dodecanoyl-ACP + H+ + Malonyl-[acyl-carrier protein] => 13-methyl-3-oxo-tetra-decanoyl-ACP + acyl carrier protein + CO2 | cytosol | 2.3.1.41 | (CJJH22082_RS0100550 or CJJH22082_RS0108720) and CJJH22082_RS0104415 | -
13-methyl-3-oxo-tetra-decanoyl-ACPNADP+ oxidoreductase | 13-methyl-3-oxo-tetra-decanoyl-ACP + H+ + NADPH <=> 13-methyl-3-hydroxy-tetra-decanoyl-ACP + NADP+ | cytosol | 1.1.1.100 | CJJH22082_RS0107985 or CJJH22082_RS0104450 | -
13-methyl-3-hydroxy-tetra-decanoyl-ACP hydro-lyase | 13-methyl-3-hydroxy-tetra-decanoyl-ACP => 13-methyl-trans-tetra-dec-2-enoyl-ACP + H2O | cytosol | 4.2.1.59 | - | -
13-methyl-trans-tetra-dec-2-enoyl-ACPNAD+ oxidoreductase (A-specific) | 13-methyl-trans-tetra-dec-2-enoyl-ACP + H+ + NADH => 13-methyl-tetra-decanoyl-ACP + NAD+ | cytosol | 1.3.1.9 | CJJH22082_RS0101020 | -
13-methyl-tetra-decanoyl-ACPmalonyl-[acyl-carrier-protein] C-acyltransferase (decarboxylating) | 13-methyl-tetra-decanoyl-ACP + H+ + Malonyl-[acyl-carrier protein] => 15-methyl-3-oxo-hexa-decanoyl-ACP + acyl carrier protein + CO2 | cytosol | 2.3.1.41 | (CJJH22082_RS0108720 or CJJH22082_RS0100550) and CJJH22082_RS0104415 | -
15-methyl-3-oxo-hexa-decanoyl-ACPNADP+ oxidoreductase | 15-methyl-3-oxo-hexa-decanoyl-ACP + H+ + NADPH <=> 15-methyl-3-hydroxy-hexa-decanoyl-ACP + NADP+ | cytosol | 1.1.1.100 | CJJH22082_RS0104450 or CJJH22082_RS0107985 | -
15-methyl-3-hydroxy-hexa-decanoyl-ACP hydro-lyase | 15-methyl-3-hydroxy-hexa-decanoyl-ACP => 15-methyl-trans-hexa-dec-2-enoyl-ACP + H2O | cytosol | 4.2.1.59 | - | -
15-methyl-trans-hexa-dec-2-enoyl-ACPNAD+ oxidoreductase (A-specific) | 15-methyl-trans-hexa-dec-2-enoyl-ACP + H+ + NADH => 15-methyl-hexa-decanoyl-ACP + NAD+ | cytosol | 1.3.1.9 | CJJH22082_RS0101020 | -
4-methyl-3-oxo-hexanoyl-ACPmalonyl-[acyl-carrier-protein] C-acyltransferase (decarboxylating) | 2-methylbutanoyl-ACP,2-methylbutyryl-ACP + H+ + Malonyl-[acyl-carrier protein] => 4-methyl-3-oxo-hexanoyl-ACP + acyl carrier protein + CO2 | cytosol | 2.3.1.41 | (CJJH22082_RS0100550 or CJJH22082_RS0108720) and CJJH22082_RS0104415 | -
4-methyl-3-oxo-hexanoyl-ACPNADP+ oxidoreductase | 4-methyl-3-oxo-hexanoyl-ACP + H+ + NADPH <=> 4-methyl-3-hydroxy-hexanoyl-ACP + NADP+ | cytosol | 1.1.1.100 | CJJH22082_RS0104450 or CJJH22082_RS0107985 | -
4-methyl-3-hydroxy-hexanoyl-ACP hydro-lyase | 4-methyl-3-hydroxy-hexanoyl-ACP => 4-methyl-trans-hex-2-enoyl-ACP + H2O | cytosol | 4.2.1.59 | - | -
4-methyl-trans-hex-2-enoyl-ACPNAD+ oxidoreductase (A-specific) | 4-methyl-trans-hex-2-enoyl-ACP + H+ + NADH => 4-methyl-hexanoyl-ACP + NAD+ | cytosol | 1.3.1.9 | CJJH22082_RS0101020 | -
4-methyl-hexanoyl-ACPmalonyl-[acyl-carrier-protein] C-acyltransferase (decarboxylating) | 4-methyl-hexanoyl-ACP + H+ + Malonyl-[acyl-carrier protein] => 6-methyl-3-oxo-octanoyl-ACP + acyl carrier protein + CO2 | cytosol | 2.3.1.41 | (CJJH22082_RS0100550 or CJJH22082_RS0108720) and CJJH22082_RS0104415 | -
6-methyl-3-oxo-octanoyl-ACPNADP+ oxidoreductase | 6-methyl-3-oxo-octanoyl-ACP + H+ + NADPH <=> 6-methyl-3-hydroxy-octanoyl-ACP + NADP+ | cytosol | 1.1.1.100 | CJJH22082_RS0107985 or CJJH22082_RS0104450 | -
6-methyl-3-hydroxy-octanoyl-ACP hydro-lyase | 6-methyl-3-hydroxy-octanoyl-ACP => 6-methyl-trans-oct-2-enoyl-ACP + H2O | cytosol | 4.2.1.59 | - | -
6-methyl-trans-oct-2-enoyl-ACPNAD+ oxidoreductase (A-specific) | 6-methyl-trans-oct-2-enoyl-ACP + H+ + NADH => 6-methyl-octanoyl-ACP + NAD+ | cytosol | 1.3.1.9 | CJJH22082_RS0101020 | -
6-methyl-octanoyl-ACPmalonyl-[acyl-carrier-protein] C-acyltransferase (decarboxylating) | 6-methyl-octanoyl-ACP + H+ + Malonyl-[acyl-carrier protein] => 8-methyl-3-oxo-decanoyl-ACP + acyl carrier protein + CO2 | cytosol | 2.3.1.41 | CJJH22082_RS0104415 and (CJJH22082_RS0108720 or CJJH22082_RS0100550) | -
8-methyl-3-oxo-decanoyl-ACPNADP+ oxidoreductase | 8-methyl-3-oxo-decanoyl-ACP + H+ + NADPH <=> 8-methyl-3-hydroxy-decanoyl-ACP + NADP+ | cytosol | 1.1.1.100 | CJJH22082_RS0104450 or CJJH22082_RS0107985 | -
8-methyl-3-hydroxy-decanoyl-ACP hydro-lyase | 8-methyl-3-hydroxy-decanoyl-ACP => 8-methyl-trans-dec-2-enoyl-ACP + H2O | cytosol | 4.2.1.59 | - | -
8-methyl-trans-dec-2-enoyl-ACPNAD+ oxidoreductase (A-specific) | 8-methyl-trans-dec-2-enoyl-ACP + H+ + NADH => 8-methyl-decanoyl-ACP + NAD+ | cytosol | 1.3.1.9 | CJJH22082_RS0101020 | -
8-methyl-decanoyl-ACPmalonyl-[acyl-carrier-protein] C-acyltransferase (decarboxylating) | 8-methyl-decanoyl-ACP + H+ + Malonyl-[acyl-carrier protein] => 10-methyl-3-oxo-dodecanoyl-ACP + acyl carrier protein + CO2 | cytosol | 2.3.1.41 | (CJJH22082_RS0100550 or CJJH22082_RS0108720) and CJJH22082_RS0104415 | -
10-methyl-3-oxo-dodecanoyl-ACPNADP+ oxidoreductase | 10-methyl-3-oxo-dodecanoyl-ACP + H+ + NADPH <=> 10-methyl-3-hydroxy-dodecanoyl-ACP + NADP+ | cytosol | 1.1.1.100 | CJJH22082_RS0107985 or CJJH22082_RS0104450 | -
10-methyl-3-hydroxy-dodecanoyl-ACP hydro-lyase | 10-methyl-3-hydroxy-dodecanoyl-ACP => 10-methyl-trans-dodec-2-enoyl-ACP + H2O | cytosol | 4.2.1.59 | - | -
10-methyl-trans-dodec-2-enoyl-ACPNAD+ oxidoreductase (A-specific) | 10-methyl-trans-dodec-2-enoyl-ACP + H+ + NADH => 10-methyl-dodecanoyl-ACP + NAD+ | cytosol | 1.3.1.9 | CJJH22082_RS0101020 | -
10-methyl-dodecanoyl-ACPmalonyl-[acyl-carrier-protein] C-acyltransferase (decarboxylating) | 10-methyl-dodecanoyl-ACP + H+ + Malonyl-[acyl-carrier protein] => 12-methyl-3-oxo-tetra-decanoyl-ACP + acyl carrier protein + CO2 | cytosol | 2.3.1.41 | (CJJH22082_RS0100550 or CJJH22082_RS0108720) and CJJH22082_RS0104415 | -
12-methyl-3-oxo-tetra-decanoyl-ACPNADP+ oxidoreductase | 12-methyl-3-oxo-tetra-decanoyl-ACP + H+ + NADPH <=> 12-methyl-3-hydroxy-tetra-decanoyl-ACP + NADP+ | cytosol | 1.1.1.100 | CJJH22082_RS0107985 or CJJH22082_RS0104450 | -
12-methyl-3-hydroxy-tetra-decanoyl-ACP hydro-lyase | 12-methyl-3-hydroxy-tetra-decanoyl-ACP => 12-methyl-trans-tetra-dec-2-enoyl-ACP + H2O | cytosol | 4.2.1.59 | - | -
12-methyl-trans-tetra-dec-2-enoyl-ACPNAD+ oxidoreductase (A-specific) | 12-methyl-trans-tetra-dec-2-enoyl-ACP + H+ + NADH => 12-methyl-tetra-decanoyl-ACP + NAD+ | cytosol | 1.3.1.9 | CJJH22082_RS0101020 | -
12-methyl-tetra-decanoyl-ACPmalonyl-[acyl-carrier-protein] C-acyltransferase (decarboxylating) | 12-methyl-tetra-decanoyl-ACP + H+ + Malonyl-[acyl-carrier protein] => 14-methyl-3-oxo-hexa-decanoyl-ACP + acyl carrier protein + CO2 | cytosol | 2.3.1.41 | CJJH22082_RS0104415 and (CJJH22082_RS0100550 or CJJH22082_RS0108720) | -
14-methyl-3-oxo-hexa-decanoyl-ACPNADP+ oxidoreductase | 14-methyl-3-oxo-hexa-decanoyl-ACP + H+ + NADPH <=> 14-methyl-3-hydroxy-hexa-decanoyl-ACP + NADP+ | cytosol | 1.1.1.100 | CJJH22082_RS0107985 or CJJH22082_RS0104450 | -
14-methyl-3-hydroxy-hexa-decanoyl-ACP hydro-lyase | 14-methyl-3-hydroxy-hexa-decanoyl-ACP => 14-methyl-trans-hexa-dec-2-enoyl-ACP + H2O | cytosol | 4.2.1.59 | - | -
14-methyl-trans-hexa-dec-2-enoyl-ACPNAD+ oxidoreductase (A-specific) | 14-methyl-trans-hexa-dec-2-enoyl-ACP + H+ + NADH => 14-methyl-hexa-decanoyl-ACP + NAD+ | cytosol | 1.3.1.9 | CJJH22082_RS0101020 | -
10-methyl-trans-undec-2-enoyl-ACPNAD+ oxidoreductase (A-specific) | 10-methyl-trans-undec-2-enoyl-ACP + H+ + NADH => 10-methyl-undecanoyl-ACP + NAD+ | cytosol | 1.3.1.9 | CJJH22082_RS0101020 | -
10-methyl-undecanoyl-ACPmalonyl-[acyl-carrier-protein] C-acyltransferase (decarboxylating) | 10-methyl-undecanoyl-ACP + H+ + Malonyl-[acyl-carrier protein] => 12-methyl-3-oxo-tridecanoyl-ACP + acyl carrier protein + CO2 | cytosol | 2.3.1.41 | CJJH22082_RS0104415 and (CJJH22082_RS0108720 or CJJH22082_RS0100550) | -
12-methyl-3-oxo-tridecanoyl-ACPNADP+ oxidoreductase | 12-methyl-3-oxo-tridecanoyl-ACP + H+ + NADPH <=> 12-methyl-3-hydroxy-tridecanoyl-ACP + NADP+ | cytosol | 1.1.1.100 | CJJH22082_RS0107985 or CJJH22082_RS0104450 | -
12-methyl-trans-tridec-2-enoyl-ACPNAD+ oxidoreductase (A-specific) | 12-methyl-trans-tridec-2-enoyl-ACP + H+ + NADH => 12-methyl-tridecanoyl-ACP + NAD+ | cytosol | 1.3.1.9 | CJJH22082_RS0101020 | -
12-methyl-tridecanoyl-ACPmalonyl-[acyl-carrier-protein] C-acyltransferase (decarboxylating) | 12-methyl-tridecanoyl-ACP + H+ + Malonyl-[acyl-carrier protein] => 14-methyl-3-oxo-pentadecanoyl-ACP + acyl carrier protein + CO2 | cytosol | 2.3.1.41 | (CJJH22082_RS0108720 or CJJH22082_RS0100550) and CJJH22082_RS0104415 | -
14-methyl-3-oxo-pentadecanoyl-ACPNADP+ oxidoreductase | 14-methyl-3-oxo-pentadecanoyl-ACP + H+ + NADPH <=> 14-methyl-3-hydroxy-pentadecanoyl-ACP + NADP+ | cytosol | 1.1.1.100 | CJJH22082_RS0104450 or CJJH22082_RS0107985 | -
14-methyl-trans-pentadec-2-enoyl-ACPNAD+ oxidoreductase (A-specific) | 14-methyl-trans-pentadec-2-enoyl-ACP + H+ + NADH => 14-methyl-pentadecanoyl-ACP + NAD+ | cytosol | 1.3.1.9 | CJJH22082_RS0101020 | -
enoyl-[acyl-carrier-protein] reductase (NADH) (n-C16:0) | H+ + NADH + trans-Hexadec-2-enoyl-[acyl-carrier protein] => NAD+ + Palmitoyl-ACP (n-C16:0ACP) | cytosol | 1.3.1.9 | CJJH22082_RS0101020 | -
3-oxoacyl-[acyl-carrier-protein] synthase (n-C18:0) | H+ + Malonyl-[acyl-carrier protein] + Palmitoyl-ACP (n-C16:0ACP) => 3-Oxooctadecanoyl-[acyl-carrier protein] + acyl carrier protein + CO2 | cytosol | 2.3.1.41 | CJJH22082_RS0104415 and (CJJH22082_RS0108720 or CJJH22082_RS0100550) | -
3-oxoacyl-[acyl-carrier-protein] reductase (n-C18:0) | 3-Oxooctadecanoyl-[acyl-carrier protein] + H+ + NADPH <=> (R)-3-Hydroxyoctadecanoyl-[acyl-carrier protein] + NADP+ | cytosol | 1.1.1.100 | CJJH22082_RS0104450 or CJJH22082_RS0107985 | -
enoyl-[acyl-carrier-protein] reductase (NADH) (n-C18:0) | H+ + NADH + trans-octadec-2-enoyl-[acyl-carrier protein] => NAD+ + Octadecanoyl-ACP (n-C18:0ACP) | cytosol | 1.3.1.9 | CJJH22082_RS0101020 | -
4-methyl-trans-pent-2-enoyl-ACPNAD+ oxidoreductase (A-specific) | 4-methyl-trans-pent-2-enoyl-ACP + H+ + NADH => 4-methyl-pentanoyl-ACP + NAD+ | cytosol | 1.3.1.9 | CJJH22082_RS0101020 | -
4-methyl-pentanoyl-ACPmalonyl-[acyl-carrier-protein] C-acyltransferase (decarboxylating) | 4-methyl-pentanoyl-ACP + H+ + Malonyl-[acyl-carrier protein] => 6-methyl-3-oxo-heptanoyl-ACP + acyl carrier protein + CO2 | cytosol | 2.3.1.41 | (CJJH22082_RS0100550 or CJJH22082_RS0108720) and CJJH22082_RS0104415 | -
6-methyl-3-oxo-heptanoyl-ACPNADP+ oxidoreductase | 6-methyl-3-oxo-heptanoyl-ACP + H+ + NADPH <=> 6-methyl-3-hydroxy-heptanoyl-ACP + NADP+ | cytosol | 1.1.1.100 | CJJH22082_RS0107985 or CJJH22082_RS0104450 | -
6-methyl-trans-hept-2-enoyl-ACPNAD+ oxidoreductase (A-specific) | 6-methyl-trans-hept-2-enoyl-ACP + H+ + NADH => 6-methyl-heptanoyl-ACP + NAD+ | cytosol | 1.3.1.9 | CJJH22082_RS0101020 | -
6-methyl-heptanoyl-ACPmalonyl-[acyl-carrier-protein] C-acyltransferase (decarboxylating) | 6-methyl-heptanoyl-ACP + H+ + Malonyl-[acyl-carrier protein] => 8-methyl-3-oxo-nonanoyl-ACP + acyl carrier protein + CO2 | cytosol | 2.3.1.41 | CJJH22082_RS0104415 and (CJJH22082_RS0100550 or CJJH22082_RS0108720) | -
8-methyl-3-oxo-nonanoyl-ACPNADP+ oxidoreductase | 8-methyl-3-oxo-nonanoyl-ACP + H+ + NADPH <=> 8-methyl-3-hydroxy-nonanoyl-ACP + NADP+ | cytosol | 1.1.1.100 | CJJH22082_RS0107985 or CJJH22082_RS0104450 | -
8-methyl-trans-non-2-enoyl-ACPNAD+ oxidoreductase (A-specific) | 8-methyl-trans-non-2-enoyl-ACP + H+ + NADH => 8-methyl-nonanoyl-ACP + NAD+ | cytosol | 1.3.1.9 | CJJH22082_RS0101020 | -
8-methyl-nonanoyl-ACPmalonyl-[acyl-carrier-protein] C-acyltransferase (decarboxylating) | 8-methyl-nonanoyl-ACP + H+ + Malonyl-[acyl-carrier protein] => 10-methyl-3-oxo-undecanoyl-ACP + acyl carrier protein + CO2 | cytosol | 2.3.1.41 | CJJH22082_RS0104415 and (CJJH22082_RS0100550 or CJJH22082_RS0108720) | -
10-methyl-3-oxo-undecanoyl-ACPNADP+ oxidoreductase | 10-methyl-3-oxo-undecanoyl-ACP + H+ + NADPH <=> 10-methyl-3-hydroxy-undecanoyl-ACP + NADP+ | cytosol | 1.1.1.100 | CJJH22082_RS0107985 or CJJH22082_RS0104450 | -
Fatty-Acid- Coenzyme A Ligase (Tetradecanoate) | ATP + CoA + tetradecanoate (n-C14:0) => AMP + Diphosphate + Tetradecanoyl-CoA (n-C14:0CoA) | cytosol | 6.2.1.3 | - | -
3-hydroxyacyl-CoA dehydrogenase (acetoacetyl-CoA) | Acetoacetyl-CoA + H+ + NADH <=> (S)-3-hydroxybutanoyl-CoA(4-) + NAD+ | cytosol | 1.1.1.35 | (WP_002858316.1 and unknown gene) or WP_002858316.1 | -
3-hydroxyacyl-CoA dehydrogenase (3-oxohexanoyl-CoA) | 3-Oxohexanoyl-CoA + H+ + NADH <=> (S)-3-Hydroxyhexanoyl-CoA + NAD+ | cytosol | 1.1.1.35 | (unknown gene and WP_002858316.1) or WP_002858316.1 | -
3-hydroxyacyl-CoA dehydrogenase (3-oxooctanoyl-CoA) | 3-Oxooctanoyl-CoA + H+ + NADH <=> (S)-3-Hydroxyoctanoyl-CoA + NAD+ | cytosol | 1.1.1.35 | (unknown gene and WP_002858316.1) or WP_002858316.1 | -
3-hydroxyacyl-CoA dehydrogenase (3-oxodecanoyl-CoA) | 3-Oxodecanoyl-CoA + H+ + NADH <=> (S)-3-Hydroxydecanoyl-CoA + NAD+ | cytosol | 1.1.1.35 | (WP_002858316.1 and unknown gene) or WP_002858316.1 | -
3-hydroxyacyl-CoA dehydrogenase (3-oxododecanoyl-CoA) | 3-Oxododecanoyl-CoA + H+ + NADH <=> (S)-3-Hydroxydodecanoyl-CoA + NAD+ | cytosol | 1.1.1.35 | (WP_002858316.1 and unknown gene) or WP_002858316.1 | -
3-hydroxyacyl-CoA dehydrogenase (3-oxotetradecanoyl-CoA) | 3-Oxotetradecanoyl-CoA + H+ + NADH <=> (S)-3-Hydroxytetradecanoyl-CoA + NAD+ | cytosol | 1.1.1.35 | (unknown gene and WP_002858316.1) or WP_002858316.1 | -
3-hydroxyacyl-CoA dehydrogenase (3-oxohexadecanoyl-CoA) | 3-oxopalmitoyl-CoA(4-) + H+ + NADH <=> (S)-3-Hydroxyhexadecanoyl-CoA + NAD+ | cytosol | 1.1.1.35 | (unknown gene and WP_002858316.1) or WP_002858316.1 | -
3-hydroxyacyl-CoA dehydrogenase (2-Methylacetoacetyl-CoA) | (2S,3S)-3-hydroxy-2-methylbutanoyl-CoA(4-) + NAD+ <=> 2-methylacetoacetyl-CoA(4-) + H+ + NADH | cytosol | 1.1.1.35 | (unknown gene and WP_002858316.1) or WP_002858316.1 | -
3-hydroxyadipyl-CoA dehydrogenase (NADH) | (3S)-3-Hydroxyadipyl-CoA + NAD+ => H+ + NADH + 3-Oxoadipyl-CoA | cytosol | 1.1.1.35 | (WP_002858316.1 and unknown gene) or WP_002858316.1 | -
beta-ketoacyl-ACP synthase | Acetyl-ACP + H+ + Malonyl-[acyl-carrier protein] => acyl carrier protein + Acetoacetyl-ACP + CO2 | cytosol | 2.3.1.41 | CJJH22082_RS0104415 and (CJJH22082_RS0108720 or CJJH22082_RS0100550) | -
3-oxoacyl-[acyl-carrier-protein] reductase (n-C4:0) | Acetoacetyl-ACP + H+ + NADPH <=> (3R)-3-Hydroxyacyl-[acyl-carrier protein] + NADP+ | cytosol | 1.1.1.100 | (CJJH22082_RS0104450 or CJJH22082_RS0107985) or WP_019260263.1 | -
3-hydroxyacyl-[acyl-carrier-protein] dehydratase (n-C4:0) | (3R)-3-Hydroxyacyl-[acyl-carrier protein] => But-2-enoyl-[acyl-carrier protein] + H2O | cytosol | 4.2.1.59 | - | -
enoyl-[acyl-carrier-protein] reductase (NADH) (n-C4:0) | But-2-enoyl-[acyl-carrier protein] + H+ + NADH => Butyryl-ACP (n-C4:0ACP) + NAD+ | cytosol | 1.3.1.9 | CJJH22082_RS0101020 | -
3-oxoacyl-[acyl-carrier-protein] synthase (n-C6:0) | Butyryl-ACP (n-C4:0ACP) + H+ + Malonyl-[acyl-carrier protein] => 3-Oxohexanoyl-[acyl-carrier protein] + acyl carrier protein + CO2 | cytosol | 2.3.1.41 | (CJJH22082_RS0100550 or CJJH22082_RS0108720) and CJJH22082_RS0104415 | -
3-oxoacyl-[acyl-carrier-protein] reductase (n-C6:0) | 3-Oxohexanoyl-[acyl-carrier protein] + H+ + NADPH <=> (R)-3-Hydroxyhexanoyl-[acyl-carrier protein] + NADP+ | cytosol | 1.1.1.100 | (CJJH22082_RS0104450 or CJJH22082_RS0107985) or WP_019260263.1 | -
3-hydroxyacyl-[acyl-carrier-protein] dehydratase (n-C6:0) | (R)-3-Hydroxyhexanoyl-[acyl-carrier protein] => H2O + trans-Hex-2-enoyl-[acyl-carrier protein] | cytosol | 4.2.1.59 | - | -
enoyl-[acyl-carrier-protein] reductase (NADH) (n-C6:0) | H+ + NADH + trans-Hex-2-enoyl-[acyl-carrier protein] => Hexanoyl-ACP (n-C6:0ACP) + NAD+ | cytosol | 1.3.1.9 | CJJH22082_RS0101020 | -
3-oxoacyl-[acyl-carrier-protein] synthase (n-C8:0) | H+ + Hexanoyl-ACP (n-C6:0ACP) + Malonyl-[acyl-carrier protein] => 3-Oxooctanoyl-[acyl-carrier protein] + acyl carrier protein + CO2 | cytosol | 2.3.1.41 | CJJH22082_RS0104415 and (CJJH22082_RS0100550 or CJJH22082_RS0108720) | -
3-oxoacyl-[acyl-carrier-protein] reductase (n-C8:0) | 3-Oxooctanoyl-[acyl-carrier protein] + H+ + NADPH <=> (R)-3-Hydroxyoctanoyl-[acyl-carrier protein] + NADP+ | cytosol | 1.1.1.100 | (CJJH22082_RS0107985 or CJJH22082_RS0104450) or WP_019260263.1 | -
3-hydroxyacyl-[acyl-carrier-protein] dehydratase (n-C8:0) | (R)-3-Hydroxyoctanoyl-[acyl-carrier protein] => H2O + trans-Oct-2-enoyl-[acyl-carrier protein] | cytosol | 4.2.1.59 | - | -
enoyl-[acyl-carrier-protein] reductase (NADH) (n-C8:0) | H+ + NADH + trans-Oct-2-enoyl-[acyl-carrier protein] => NAD+ + Octanoyl-ACP (n-C8:0ACP) | cytosol | 1.3.1.9 | CJJH22082_RS0101020 | -
3-oxoacyl-[acyl-carrier-protein] synthase (n-C10:0) | H+ + Malonyl-[acyl-carrier protein] + Octanoyl-ACP (n-C8:0ACP) => 3-Oxodecanoyl-[acyl-carrier protein] + acyl carrier protein + CO2 | cytosol | 2.3.1.41 | CJJH22082_RS0104415 and (CJJH22082_RS0108720 or CJJH22082_RS0100550) | -
3-oxoacyl-[acyl-carrier-protein] reductase (n-C10:0) | 3-Oxodecanoyl-[acyl-carrier protein] + H+ + NADPH <=> (R)-3-Hydroxydecanoyl-[acyl-carrier protein] + NADP+ | cytosol | 1.1.1.100 | (CJJH22082_RS0107985 or CJJH22082_RS0104450) or WP_019260263.1 | -
3-hydroxyacyl-[acyl-carrier-protein] dehydratase (n-C10:0) | (R)-3-Hydroxydecanoyl-[acyl-carrier protein] => H2O + trans-Dec-2-enoyl-[acyl-carrier protein] | cytosol | 4.2.1.59 | - | -
enoyl-[acyl-carrier-protein] reductase (NADH) (n-C10:0) | H+ + NADH + trans-Dec-2-enoyl-[acyl-carrier protein] => Decanoyl-ACP (n-C10:0ACP) + NAD+ | cytosol | 1.3.1.9 | CJJH22082_RS0101020 | -
3-oxoacyl-[acyl-carrier-protein] synthase (n-C12:0) | Decanoyl-ACP (n-C10:0ACP) + H+ + Malonyl-[acyl-carrier protein] => 3-Oxododecanoyl-[acyl-carrier protein] + acyl carrier protein + CO2 | cytosol | 2.3.1.41 | (CJJH22082_RS0100550 or CJJH22082_RS0108720) and CJJH22082_RS0104415 | -
3-oxoacyl-[acyl-carrier-protein] reductase (n-C12:0) | 3-Oxododecanoyl-[acyl-carrier protein] + H+ + NADPH <=> (R)-3-Hydroxydodecanoyl-[acyl-carrier protein] + NADP+ | cytosol | 1.1.1.100 | (CJJH22082_RS0107985 or CJJH22082_RS0104450) or WP_019260263.1 | -
3-hydroxyacyl-[acyl-carrier-protein] dehydratase (n-C12:0) | (R)-3-Hydroxydodecanoyl-[acyl-carrier protein] => H2O + trans-Dodec-2-enoyl-[acyl-carrier protein] | cytosol | 4.2.1.59 | - | -
enoyl-[acyl-carrier-protein] reductase (NADH) (n-C12:0) | H+ + NADH + trans-Dodec-2-enoyl-[acyl-carrier protein] => Dodecanoyl-ACP (n-C12:0ACP) + NAD+ | cytosol | 1.3.1.9 | CJJH22082_RS0101020 | -
Fatty acid biosynthesis (n-C18:0) | Acetoacetyl-ACP + 23 H+ + 7 Malonyl-[acyl-carrier protein] + 16 NADPH => 7 acyl carrier protein + 7 CO2 + 8 H2O + 16 NADP+ + Octadecanoyl-ACP (n-C18:0ACP) | cytosol | - | - | -
Fatty Acid Synthase Polyunsaturated Fatty Acid Biosynthesis | 3-Oxostearoyl-ACP + H+ + NADPH => 3-Hydroxystearoyl-ACP + NADP+ | cytosol | 2.3.1.85 | WP_019260263.1 | -

Genes: CJJH22082_RS0107985, CJJH22082_RS0104450, WP_019260263.1, CJJH22082_RS0104415, CJJH22082_RS0108720, CJJH22082_RS0100550, CJJH22082_RS0101020, WP_002858316.1

Subsystem: Fatty acid synthesis